A KEGG organism pathway
Organism: Streptococcus dysgalactiae subsp. equisimilis GGS_124 (Prokaryotes > Bacteria > Bacilli > Streptococcus)
Genes are placed on KEGG's reference pathway by orthology. The organism may not use every step.

Reaction sequence 1
Step 1: L-Serine => O-Acetyl-L-serine. L-Serine + Acetyl-CoA <=> O-Acetyl-L-serine + CoA (R00586, EC 2.3.1.30). Catalysed by serine O-acetyltransferase: SDEG_0261.
Step 2: O-Acetyl-L-serine + Hydrogen sulfide => L-Cysteine. O-Acetyl-L-serine + Hydrogen sulfide <=> L-Cysteine + Acetate (R00897, EC 2.5.1.47). Catalysed by cysteine synthase: cysM (SDEG_1685).

Further reactions
3'-Phosphoadenylyl sulfate => Adenylyl sulfate. 3'-Phosphoadenylyl sulfate + H2O <=> Adenylyl sulfate + Orthophosphate (R00508, EC 3.1.3.7). Catalysed by bifunctional oligoribonuclease and PAP phosphatase NrnA: SDEG_0689.

Compounds on the reference map, across all species
Acetate; Succinate; 3'-Phosphoadenylyl sulfate; Adenosine 3',5'-bisphosphate; Sulfate; L-Serine; Acetaldehyde; Sulfur; Sulfite; L-Cysteine; L-Homocysteine; Adenylyl sulfate; Taurine; L-Homoserine; Hydrogen sulfide; Thiosulfate; Methanethiol; Dimethyl sulfide; O-Acetyl-L-serine; O-Succinyl-L-homoserine; Trithionate; Tetrathionate; 2-(Methylthio)ethanesulfonate; S,S-Dimethyl-beta-propiothetin; 3-(Methylthio)propanoate; Dimethyl sulfone; Dimethyl sulfoxide; Methanesulfonic acid; Alkanesulfonate; S-Sulfanylglutathione; Polysulfide; 3-(Methylthio)propanoyl-CoA; 3-(Methylthio)acryloyl-CoA

This pathway is Sulfur metabolism - Streptococcus dysgalactiae subsp. equisimilis GGS_124.
KEGG pathway sds00920
Class: Metabolism > Energy metabolism

Sulfur is an essential element for life and the metabolism of organic sulfur compounds plays an important role in the global sulfur cycle. Sulfur occurs in various oxidation states ranging from +6 in sulfate to -2 in sulfide (H2S). Sulfate reduction can occur in both an energy consuming assimilatory pathway and an energy producing dissimilatory pathway. The assimilatory pathway, which is found in a wide range of organisms, produces reduced sulfur compounds for the biosynthesis of S-containing amino acids and does not lead to direct excretion of sulfide. In the dissimilatory pathway, which is restricted to obligatory anaerobic bacterial and archaeal lineages, sulfate (or sulfur) is the terminal electron acceptor of the respiratory chain producing large quantities of inorganic sulfide. Both pathways start from the activation of sulfate by reaction with ATP to form adenylyl sulfate (APS). In the assimilatory pathway APS is converted to 3'-phosphoadenylyl sulfate (PAPS) and then reduced to sulfite, and sulfite is further reduced to sulfide by the assimilatory sulfite reductase. In the dissimilatory pathway APS is directly reduced to sulfite, and sulfite is further reduced to sulfide by the dissimilatory sulfite reductase. The capacity for oxidation of sulfur is quite widespread among bacteria and archaea, comprising phototrophs and chemolithoautotrophs. The SOX (sulfur-oxidation) system is a well-known sulfur oxidation pathway and is found in both photosynthetic and non-photosynthetic sulfur-oxidizing bacteria. Green sulfur bacteria and purple sulfur bacteria carry out anoxygenic photosynthesis with reduced sulfur compounds such as sulfide and elemental sulfur, as well as thiosulfate (in some species with the SOX system), as the electron donor for photoautotrophic growth. In some chemolithoautotrophic sulfur oxidizers (such as Thiobacillus denitrificans), it has been suggested that dissimilatory sulfur reduction enzymes operate in the reverse direction, forming a sulfur oxidation pathway from sulfite to APS and then to sulfate.

Modules complete in this genome
Cysteine biosynthesis, serine => cysteine (M00021)
